De Novo Triacylglycerol Biosynthesis TG(20:0/13:0/19:0) (SMP0026274, PW027149)

Organism: Homo sapiens
Category: Metabolite Pathway / Metabolic

Summary
A triglyceride (TG, triacylglycerol, TAG, or triacylglyceride) is an ester derived from glycerol and three fatty acids. Triglycerides are the main constituents of body fat in humans and other animals, as well as vegetable fat. They are also present in the blood to enable the bidirectional transference of adipose fat and blood glucose from the liver, and are a major component of human skin oils. (Wikipedia) De novo biosynthesis of triglycerides is also known as the phosphatidic acid pathway, and it is mainly associated with the liver and adipose tissue. All membrane-localized enzymes are coloured dark green in the image. First, dihydroxyacetone phosphate (or glycerone phosphate) from glycolysis is used by the cytosolic enzyme glycerol-3-phosphate dehydrogenase [NAD(+)] to synthesize sn-glycerol 3-phosphate. Second, the mitochondrial outer membrane enzyme glycerol-3-phosphate acyltransferase esterifies an acyl-group to the sn-1 position of sn-glycerol 3-phosphate to form 1-acyl-sn-glycerol 3-phosphate (lysophosphatidic acid or LPA). The next three steps are localized to the endoplasmic reticulum membrane. The enzyme 1-acyl-sn-glycerol-3-phosphate acyltransferase converts LPA into phosphatidic acid (1,2-diacyl-sn-glycerol 3-phosphate) by esterifying an acyl-group to the sn-2 position of the glycerol backbone. Next, magnesium-dependent phosphatidate phosphatase catalyzes the conversion of phosphatidic acid into diacylglycerol. Last, the enzyme diacylglycerol O-acyltransferase synthesizes triacylglycerol from diacylglycerol and a fatty acyl-CoA.

Reactions and transport
1. NADH + Dihydroxyacetone phosphate + Hydrogen Ion => NAD + Glycerol 3-phosphate; catalyst: Glycerol-3-phosphate dehydrogenase [NAD(+)], cytoplasmic (GPD1)
2. Eicosanoyl-CoA + Glycerol 3-phosphate => Coenzyme A + LPA(20:0/0:0); catalyst: Glycerol-3-phosphate acyltransferase 1, mitochondrial (GPAM)
3. LPA(20:0/0:0) + Tridecanoyl-CoA => Coenzyme A + PA(20:0/13:0); catalyst: 1-acyl-sn-glycerol-3-phosphate acyltransferase alpha (AGPAT1)
4. Water + PA(20:0/13:0) => Phosphate + DG(20:0/13:0/0:0); catalyst: Phosphatidate phosphatase LPIN1 (LPIN1)
5. Nonadecanoyl-CoA + DG(20:0/13:0/0:0) => Coenzyme A + TG(20:0/13:0/19:0); catalyst: Diacylglycerol O-acyltransferase 1 (DGAT1)

Linked pathways
Glycolysis via Dihydroxyacetone phosphate

Proteins
Glycerol-3-phosphate acyltransferase 1, mitochondrial (GPAM, Q9HCL2); Glycerol-3-phosphate dehydrogenase [NAD(+)], cytoplasmic (GPD1, P21695); 1-acyl-sn-glycerol-3-phosphate acyltransferase alpha (AGPAT1, Q99943); Diacylglycerol O-acyltransferase 1 (DGAT1, O75907); Phosphatidate phosphatase LPIN1 (LPIN1, Q14693)

Metabolites
Coenzyme A; DG(20:0/13:0/0:0); Dihydroxyacetone phosphate; Eicosanoyl-CoA; Glycerol 3-phosphate; Hydrogen Ion; LPA(20:0/0:0); NAD; NADH; Nonadecanoyl-CoA; PA(20:0/13:0); Phosphate; TG(20:0/13:0/19:0); Tridecanoyl-CoA; Water

References
PMID 18238778, PMID 21873652, PMID 16214399, PMID 8944226, PMID 24549054, PMID 7772607, PMID 14702039, PMID 17974005